One subsystem of Model Exported from COBRA Toolbox (segrelab/Prochlorococcus_Model), a genome-scale metabolic model of Prochlorococcus marinus subsp. pastoris str. CCMP1986: 8 reactions and 4 genes.

- 2 H+ + 2 Reduced ferredoxin + 5_10-Methylenetetrahydrofolate <-> 2 Oxidized ferredoxin + 5-Methyltetrahydrofolate in the cytoplasm. 5-methyltetrahydrofolate:ferredoxin oxidoreductase, encoded by COBRAProtein52 [PMM0153].
- NADP+ + 5_10-Methylenetetrahydrofolate <-> NADPH + 5_10-Methenyltetrahydrofolate in the cytoplasm. 5,10-methylenetetrahydrofolate:NADP+ oxidoreductase, encoded by COBRAProtein373 [PMM1069].
- H2O + 5_10-Methenyltetrahydrofolate <-> H+ + 10-Formyltetrahydrofolate in the cytoplasm. 5,10-Methenyltetrahydrofolate 5-hydrolase, encoded by COBRAProtein373 [PMM1069].
- ATP + Formate + Tetrahydrofolate <-> ADP + Orthophosphate + 10-Formyltetrahydrofolate in the cytoplasm. Formate:tetrahydrofolate ligase, encoded by COBRAProtein373 [PMM1069] and COBRAProtein563 [PMM1702].
- 10-Formyltetrahydrofolate + L-Methionyl-tRNA <-> H+ + Tetrahydrofolate + N-Formylmethionyl-tRNA in the cytoplasm. 10-Formyltetrahydrofolate:L-methionyl-tRNA N-formyltransferase, encoded by COBRAProtein307 [PMM0841].
- NADP+ + Tetrahydrofolate <-> NADPH + H+ + Dihydrofolate in the cytoplasm. 5,6,7,8-tetrahydrofolate:NADP+ oxidoreductase, no gene assigned.
- NADPH + H+ + 5_10-Methylenetetrahydrofolate -> NADP+ + 5-Methyltetrahydrofolate in the cytoplasm. 5-methyltetrahydrofolate:NADP+ oxidoreductase, encoded by COBRAProtein52 [PMM0153].
- NADH + H+ + 5_10-Methylenetetrahydrofolate -> NAD+ + 5-Methyltetrahydrofolate in the cytoplasm. 5-methyltetrahydrofolate:NAD+ oxidoreductase, encoded by COBRAProtein52 [PMM0153].

Genes: COBRAProtein373, COBRAProtein563, COBRAProtein52, COBRAProtein307

Subsystem: One carbon pool by folate